Streptomycin biosynthesis in Companilactobacillus paralimentarius
Subsystem of Lactobacillus paralimentarius strain KACC 12383 (Tjmoutinho/Lactobacillus), a genome-scale metabolic model of Companilactobacillus paralimentarius. It holds 6 reactions and 6 genes.
The model file names no subsystems; reactions are grouped by the subsystem or pathway that their identifiers have in BiGG, VMH, KEGG or MetaCyc, so a group may be only a fragment of its pathway.

1. dTDPglucose 4,6-hydro-lyase (rxn01997_c), EC 4.2.1.46
   dTDPglucose -> H2O + dTDP-4-oxo-6-deoxy-D-glucose  (cytosol)
   Genes: 83526_._5_._peg_._2571

2. dTDP-4-dehydro-6-deoxy-D-glucose 3,5-epimerase (rxn02000_c), EC 5.1.3.13
   dTDP-4-oxo-6-deoxy-D-glucose <-> dTDP-4-oxo-L-rhamnose  (cytosol)
   Genes: 83526_._5_._peg_._2570

3. dTDP-6-deoxy-L-mannose:NADP+ 4-oxidoreductase (rxn02003_c), EC 1.1.1.133
   NADP + dTDP-rhamnose <-> NADPH + H+ + dTDP-4-oxo-L-rhamnose  (cytosol)
   Genes: 83526_._5_._peg_._2573 or 83526_._5_._peg_._2573

4. 1D-myo-Inositol 3-phosphate phosphohydrolase (rxn00883_c), EC 3.1.3.25
   H2O + Inositol 3-phosphate -> Phosphate + L-Inositol  (cytosol)
   Genes: 83526_._5_._peg_._1599

5. ATP:streptomycin 6-phosphotransferase (rxn01593_c), EC 2.7.1.72
   ATP + Streptomycin <-> ADP + Streptomycin 6-phosphate  (cytosol)
   Genes: 83526_._5_._peg_._2070

6. ATP:D-glucose 6-phosphotransferase (rxn00216_c), EC 2.7.1.1, 2.7.1.2
   ATP + D-Glucose <-> ADP + H+ + D-glucose-6-phosphate  (cytosol)
   Genes: 83526_._5_._peg_._1202